One subsystem of GCF_009874205.1 (pascalaldo/bigg_models_data), a genome-scale metabolic model of an organism or community that the file does not name: 3 reactions.
The model file names no subsystems; reactions are grouped by the subsystem or pathway that their identifiers have in BiGG, VMH, KEGG or MetaCyc, so a group may be only a fragment of its pathway.

- H2O [cytosol] + 4 UDPglucose [cytosol] -> Cellulose (n=4 repeating units) [periplasm] + 4 H+ [cytosol] + 4 UDP [cytosol]. Cellulose synthase  UDP forming, no gene assigned.
- Cellulose (n=4 repeating units) + H2O -> 2 Cellobiose in the periplasm. Endo 1 4 D glucanase cellolose, no gene assigned.
- Cellobiose + H2O -> 2 D-Glucose in the periplasm. Beta glucosidase  periplasmic, no gene assigned.

Subsystem: Cell Envelope Biosynthesis, Cellulose Metabolism